# Teichoic acid biosynthesis - Stutzerimonas stutzeri 28a24
KEGG pathway pstt00552
Organism: Stutzerimonas stutzeri 28a24 (Prokaryotes > Bacteria > other Gammaproteobacteria > Stutzerimonas)
Genes are placed on KEGG's reference pathway by orthology. The organism may not use every step.
Class: Metabolism > Glycan biosynthesis and metabolism

Teichoic acids (TAs) are a class of cell surface glycopolymers found in the cell wall of Gram-positive bacteria. They are anionic polymers consisting of glycerol phosphate (GroP) or ribitol phosphate (RboP) repeat units linked by phosphodiester bonds. There are two types of teichoic acids: wall teichoic acid (WTA), which is attached to peptidoglycan by a disaccharide linkage unit, and lipoteichoic acid (LTA), which is attached to the plasma membrane by the Glc-DAG anchor. The repat units of both WTA and LTA may further be modified by glycosyl residues and/or D-alanine esters, generating structural variations.

[Reactions]
  di-trans,poly-cis-Undecaprenyl diphosphate => di-trans,poly-cis-Undecaprenyl phosphate. di-trans,poly-cis-Undecaprenyl diphosphate + H2O <=> di-trans,poly-cis-Undecaprenyl phosphate + Orthophosphate (R05627, EC 3.6.1.27). Catalysed by undecaprenyl-diphosphatase: CH92_15590, CH92_11840.
  N-Acetyl-alpha-D-glucosaminyl-diphospho-ditrans,octacis-undecaprenol + UDP-N-acetyl-D-mannosamine => N-Acetyl-beta-D-mannosaminyl-(1->4)-N-acetyl-alpha-D-glucosaminyl-diphospho-ditrans,octacis-undecaprenol. UDP-N-acetyl-D-mannosamine + N-Acetyl-alpha-D-glucosaminyl-diphospho-ditrans,octacis-undecaprenol <=> N-Acetyl-beta-D-mannosaminyl-(1->4)-N-acetyl-alpha-D-glucosaminyl-diphospho-ditrans,octacis-undecaprenol + UDP (R06129, EC 2.4.1.187). Catalysed by N-acetylglucosaminyldiphosphoundecaprenol N-acetyl-beta-D-mannosaminyltransferase: CH92_12740.
  UDP-N-acetyl-alpha-D-glucosamine => UDP-2-acetamido-4-dehydro-2,6-dideoxyglucose. UDP-N-acetyl-alpha-D-glucosamine <=> UDP-2-acetamido-4-dehydro-2,6-dideoxyglucose + H2O (R10266, EC 4.2.1.135). Catalysed by UDP-N-acetylglucosamine 4,6-dehydratase: CH92_13870.

[Compounds on the reference map, across all species]
UDP-N-acetyl-alpha-D-glucosamine; Choline; D-Alanine; CDP-choline; Phosphatidylglycerol; CDP-glycerol; Choline phosphate; 1,2-Diacyl-sn-glycerol; CDP-ribitol; di-trans,poly-cis-Undecaprenyl diphosphate; UDP-2-acetamido-4-dehydro-2,6-dideoxyglucose; di-trans,poly-cis-Undecaprenyl phosphate; N-Acetyl-beta-D-mannosaminyl-(1->4)-N-acetyl-alpha-D-glucosaminyl-diphospho-ditrans,octacis-undecaprenol; UDP-D-glucose; UDP-D-galactose; UDP-N-acetyl-D-glucosamine; UDP-N-acetyl-D-galactosamine; UDP-N-acetyl-D-mannosamine; beta-GlcNAc-P-undecaprenol; N-Acetyl-alpha-D-glucosaminyl-diphospho-ditrans,octacis-undecaprenol; 4-O-[(2R)-1-Glycerophospho]-N-acetyl-beta-D-mannosaminyl-(1->4)-N-acetyl-alpha-D-glucosaminyl-diphospho-ditrans,octacis-undecaprenol; PolyGroP-WTA; alpha-Glycosylated WTA; Und-PP-GlcNAc-ManNAc-GroP-RboP; PolyRboP-WTA; beta-Glycosylated WTA; (Ala)1 (Glc)1 (GlcNAc)1 (Gro)1 (ManNAc)1 (Rib-ol)2 (*)1 (P)3 (PP-Und)1; (GlcNAc)1 (Gro)2 (ManNAc)1 (P)2 (PP-Und)1; (GlcNAc)1 (Gro)2 (ManNAc)1 (Rib-ol)1 (*)1 (P)3 (PP-Und)1; alpha-O-GlcNAcylated WTA; (Ala)1 (GlcNAc)2 (Gro)2 (ManNAc)1 (Rib-ol)1 (*)1 (P)3 (PP-Und)1; beta-O-GlcNAcylated WTA; (Ala)1 (GlcNAc)2 (Gro)2 (ManNAc)1 (Rib-ol)1 (*)1 (P)3 (PP-Und)1; (GlcNAc)2 (Gro)2 (ManNAc)1 (Rib-ol)1 (*)1 (P)3 (PP-Und)1; (Ala)1 (GlcNAc)2 (Gro)2 (ManNAc)1 (Rib-ol)1 (*)1 (P)3 (PP-Und)1; (Ala)1 (Glc)1 (GlcNAc)1 (Gro)2 (ManNAc)1 (*)1 (P)2 (PP-Und)1; beta-Glc-DAG; Glc2-DAG; GroP-Glc2DAG; Polyglycerolphosphate lipoteichoic acid; (DAG)1 (Glc)2 (GlcNAc)1 (Gro)2 (*)1 (P)2; (Ala)1 (DAG)1 (Glc)2 (GlcNAc)1 (Gro)2 (*)1 (P)2; alpha-Glc-DAG; GalGlc-DAG; GroP-Gal-Glc-DAG; Polyglycerolphosphate lipoteichoic acid; Und-P-Gal; (DAG)1 (Gal)2 (Glc)1 (Gro)2 (*)1 (P)2; (Ala)1 (DAG)1 (Gal)2 (Glc)1 (Gro)2 (*)1 (P)2; UDP-AATGal; (FucNAc4N)1 (PP-Und)1; (FucNAc4N)1 (Glc)1 (PP-Und)1; (FucNAc4N)1 (Glc)1 (Rib-ol)1 (P)1 (PP-Und)1; (FucNAc4N)1 (GalNAc)1 (Glc)1 (Rib-ol)1 (P)1 (PP-Und)1; (FucNAc4N)1 (GalNAc)2 (Glc)1 (Rib-ol)1 (P)1 (PP-Und)1; (Cho)1 (FucNAc4N)1 (GalNAc)2 (Glc)1 (Rib-ol)1 (P)2 (PP-Und)1; (Cho)2 (FucNAc4N)1 (GalNAc)2 (Glc)1 (Rib-ol)1 (P)3 (PP-Und)1; (Cho)4 (FucNAc4N)2 (GalNAc)4 (Glc)2 (Rib-ol)2 (*)1 (P)6 (PP-Und)1; (Cho)4 (DAG)1 (FucNAc4N)2 (GalNAc)4 (Glc)3 (Rib-ol)2 (*)1 (P)6

[Related pathways]
  Glycerolipid metabolism; Terpenoid backbone biosynthesis
